target_model_Cluster25_nrps_ladderane_arylpolyene (kaist-sbml/gem): Tropane, piperidine and pyridine alkaloid biosynthesis
Organism: an organism or community that the file does not name
3 reactions and 3 genes.

1. primary-amine oxidase (R04027)
   1-methylpyrrolinium + Ammonium + Hydrogen peroxide <-> N-methylputrescinium(2+) + O2  (cytoplasm)
   Genes: SAP1_RS11320

2. putrescine:putrescine 4-aminobutyltransferase (ammonia-forming) (R00018)
   sym-homospermidinium(3+) + Ammonium <-> 2 Putrescine  (cytoplasm)
   Genes: SAP1_RS08935 or SAP1_RS09460

3. primary-amine oxidase (R06740)
   H2O + O2 + 1,5-Diaminopentane <-> Ammonium + Hydrogen peroxide + 5-Aminopentanal  (cytoplasm)
   Genes: SAP1_RS11320